output_orthofinder_from_CFT073 (PaulineGHG/aucomana): 5-aminoimidazole ribonucleotide biosynthesis I
Organism: an organism or community that the file does not name
5 reactions and 5 genes.

1. Phosphoribosylamine--glycine ligase (GLYRIBONUCSYN-RXN)
   glycine + 5-phospho-β-D-ribosylamine + ATP → H+ + ADP + phosphate + N1-(5-phospho-β-D-ribosyl)glycinamide  (cytosol)
   Genes: EC042_4372

2. Phosphoribosylglycinamide formyltransferase (GART-RXN)
   N1-(5-phospho-β-D-ribosyl)glycinamide + an N10-formyltetrahydrofolate ⇌ a tetrahydrofolate + N2-formyl-N1-(5-phospho-β-D-ribosyl)glycinamide + H+  (cytosol)
   Genes: EC042_2701

3. Phosphoribosylformylglycinamidine synthase (FGAMSYN-RXN)
   ATP + L-glutamine + N2-formyl-N1-(5-phospho-β-D-ribosyl)glycinamide + H2O → H+ + L-glutamate + ADP + phosphate + 2-(formamido)-N1-(5-phospho-β-D-ribosyl)acetamidine  (cytosol)
   Genes: EC042_2761

4. Phosphoribosylformylglycinamidine cyclo-ligase (AIRS-RXN)
   ATP + 2-(formamido)-N1-(5-phospho-β-D-ribosyl)acetamidine → H+ + ADP + phosphate + 5-amino-1-(5-phospho-β-D-ribosyl)imidazole  (cytosol)
   Genes: EC042_2700

5. Amidophosphoribosyltransferase (PRPPAMIDOTRANS-RXN)
   5-phospho-β-D-ribosylamine + L-glutamate + diphosphate ⇌ 5-phospho-α-D-ribose 1-diphosphate + L-glutamine + H2O  (cytosol)
   Genes: EC042_2553

Genes: EC042_2700, EC042_2761, EC042_2701, EC042_4372, EC042_2553